Pathway: Methane metabolism - Streptococcus suis YB51 (serotype 3)
KEGG pathway ssuy00680
Organism: Streptococcus suis YB51 (serotype 3) (Prokaryotes > Bacteria > Bacilli > Streptococcus)
Derived from the reference map by orthology, which does not show that the pathway is active here.
Class: Metabolism > Energy metabolism

Methane is metabolized principally by methanotrophs and methanogens in the global carbon cycle. Methanotrophs consume methane as the only source of carbon, while methanogens produce methane as a metabolic byproduct. Methylotrophs, which are microorganisms that can obtain energy for growth by oxidizing one-carbon compounds, such as methanol and methane, are situated between methanotrophs and methanogens. Methanogens can obtain energy for growth by converting a limited number of substrates to methane under anaerobic conditions. Three types of methanogenic pathways are known: CO2 to methane, methanol to methane, and acetate to methane. Methanogens use 2-mercaptoethanesulfonate (CoM; coenzyme M) as the terminal methyl carrier in methanogenesis and have four enzymes for CoM biosynthesis. Coenzyme B-Coenzyme M heterodisulfide reductase (Hdr), requiring for the final reaction steps of methanogenic pathway, is divided into two types: cytoplasmic HdrABC in most methanogens and membrane-bound HdrED in Methanosarcina species. In methanotrophs and methyltrophs methane is oxidized to form formaldehyde, which is at the diverging point for further oxidation to CO2 for energy source and assimilation for biosynthesis. There are three pathways that convert formaldehyde to C2 or C3 compounds: serine pathway, ribulose monophosphate pathway, and xylulose monophosphate pathway. The first two pathways are found in prokaryotes and the third is found in yeast. As a special case of methylotrophs, various amines can be used as carbon sources in trimethylamine metabolism.

[Serine biosynthesis, glycerate-3P => serine (module M00020, complete in this genome)]
(1) 3-Phospho-D-glycerate => 3-Phosphonooxypyruvate. 3-Phospho-D-glycerate + NAD+ <=> 3-Phosphonooxypyruvate + NADH + H+ (R01513, EC 1.1.1.95). Catalysed by D-3-phosphoglycerate dehydrogenase / 2-oxoglutarate reductase: YB51_4100.
(2) 3-Phosphonooxypyruvate => O-Phospho-L-serine. O-Phospho-L-serine + 2-Oxoglutarate <=> 3-Phosphonooxypyruvate + L-Glutamate (R04173, EC 2.6.1.52). Catalysed by phosphoserine aminotransferase: YB51_4090.
(3) O-Phospho-L-serine => L-Serine. O-Phospho-L-serine + H2O <=> L-Serine + Orthophosphate (R00582, EC 3.1.3.3). Catalysed by phosphoserine phosphatase: YB51_6735.

[Formaldehyde assimilation, ribulose monophosphate pathway (module M00345, partly present)]
(1) D-Ribulose 5-phosphate + Formaldehyde => D-arabino-Hex-3-ulose 6-phosphate. Reaction R05338. No gene is listed for this step.
(2) D-arabino-Hex-3-ulose 6-phosphate => D-Fructose 6-phosphate. Reaction R05339. No gene is listed for this step.
(3) D-Fructose 6-phosphate => D-Fructose 1,6-bisphosphate. ATP + D-Fructose 6-phosphate <=> ADP + D-Fructose 1,6-bisphosphate (R00756, EC 2.7.1.11). Catalysed by 6-phosphofructokinase 1: YB51_6325.
(4) D-Fructose 1,6-bisphosphate <=> D-Glyceraldehyde 3-phosphate. D-Fructose 1,6-bisphosphate <=> Glycerone phosphate + D-Glyceraldehyde 3-phosphate (R01068, EC 4.1.2.13). Catalysed by fructose-bisphosphate aldolase, class II: YB51_1695.

[Further reactions]
- Glycine => L-Serine. 5,10-Methylenetetrahydrofolate + Glycine + H2O <=> Tetrahydrofolate + L-Serine (R00945, EC 2.1.2.1). Catalysed by glycine hydroxymethyltransferase: YB51_4865.
- 2-Phospho-D-glycerate <=> Phosphoenolpyruvate. 2-Phospho-D-glycerate <=> Phosphoenolpyruvate + H2O (R00658, EC 4.2.1.11). Catalysed by enolase 1/2/3: YB51_6710.
- Phosphoenolpyruvate => Oxaloacetate. Orthophosphate + Oxaloacetate <=> H2O + Phosphoenolpyruvate + CO2 (R00345, EC 4.1.1.31). Catalysed by phosphoenolpyruvate carboxylase: YB51_2755.
- Acetate <=> Acetyl phosphate. ATP + Acetate <=> ADP + Acetyl phosphate (R00315, EC 2.7.2.1). Catalysed by acetate kinase: YB51_0690.
- Acetyl phosphate <=> Acetyl-CoA. Acetyl-CoA + Orthophosphate <=> CoA + Acetyl phosphate (R00230, EC 2.3.1.8). Catalysed by phosphate acetyltransferase: YB51_5365.
- L-Serine => 5,10-Methylenetetrahydromethanopterin. L-Serine + 5,6,7,8-Tetrahydromethanopterin <=> 5,10-Methylenetetrahydromethanopterin + Glycine + H2O (R09099, EC 2.1.2.1). Catalysed by glycine hydroxymethyltransferase: YB51_4865.
- 2-Phospho-D-glycerate <=> 3-Phospho-D-glycerate (R01518, EC 5.4.2.11). Catalysed by 2,3-bisphosphoglycerate-dependent phosphoglycerate mutase: YB51_7320.

[Compounds on the reference map, across all species]
CO2; Pyruvate; Acetyl-CoA; Acetate; Oxaloacetate; Glycine; Glyoxylate; Formate; L-Serine; Formaldehyde; Phosphoenolpyruvate; L-Tyrosine; D-Fructose 6-phosphate; Tetrahydrofolate; Glycerone phosphate; D-Glyceraldehyde 3-phosphate; Methanol; 5,10-Methylenetetrahydrofolate; (S)-Malate; Hydroxypyruvate; Glycerone; 3-Phospho-D-glycerate; D-Ribulose 5-phosphate; Methylamine; Acetyl phosphate; D-Xylulose 5-phosphate; CO; D-Glycerate; 2-Oxoadipate; D-Fructose 1,6-bisphosphate; Tyramine; Dimethylamine; Trimethylamine; Sulfoacetaldehyde; 2-Phospho-D-glycerate; Methanofuran; Coenzyme F420; Formylmethanofuran; O-Phospho-L-serine; S-Formylglutathione; N-Methyl-L-glutamate; Reduced coenzyme F420; Trimethylamine N-oxide; 5,6,7,8-Tetrahydromethanopterin; 5-Formyl-5,6,7,8-tetrahydromethanopterin; Methane; 3-Phosphonooxypyruvate; Coenzyme M; 2-(Methylthio)ethanesulfonate; 5,10-Methenyltetrahydromethanopterin; L-Malyl-CoA; 5,10-Methylenetetrahydromethanopterin; 5-Methyl-5,6,7,8-tetrahydromethanopterin; Coenzyme B; 5-Amino-6-(1-D-ribitylamino)uracil; Coenzyme M 7-mercaptoheptanoylthreonine-phosphate heterodisulfide; 3-Sulfopyruvate; D-arabino-Hex-3-ulose 6-phosphate; (2R)-O-Phospho-3-sulfolactate; (2R)-3-Sulfolactate; S-(Hydroxymethyl)glutathione; (R)-(Homo)2-citrate; 2-Oxopimelate; 2-Oxosuberate; 7-Oxoheptanoic acid; 7-Mercaptoheptanoic acid; 7-Mercaptoheptanoylthreonine; (-)-threo-Iso(homo)2-citrate; (R)-(Homo)3-citrate; (-)-threo-Iso(homo)3-citrate; 5-Methyl-H4SPT; Tetrahydrosarcinapterin; Coenzyme F420-3; Coenzyme F420-1; Coenzyme F420-0; 7,8-Didemethyl-8-hydroxy-5-deazariboflavin; (2S)-Lactyl-2-diphospho-5'-guanosine; (2S)-2-Phospholactate; cis-(Homo)2-aconitate; cis-(Homo)3-aconitate; gamma-Glutamyltyramine; (5-Formylfuran-3-yl)methyl phosphate; [5-(Aminomethyl)furan-3-yl]methyl phosphate; [5-(Aminomethyl)furan-3-yl]methyl diphosphate; (4-{4-[2-(gamma-L-Glutamylamino)ethyl]phenoxymethyl}furan-2-yl)methanamine; 5-Amino-5-(4-hydroxybenzyl)-6-(D-ribitylimino)-5,6-dihydrouracil; Dehydro coenzyme F420-0; Enolpyruvoyl-2-diphospho-5'-guanosine

[Modules complete in this genome]
- Serine biosynthesis, glycerate-3P => serine (M00020)

[Related pathways]
- Glycolysis / Gluconeogenesis; Pentose phosphate pathway; Glycine, serine and threonine metabolism; Lysine biosynthesis; Glyoxylate and dicarboxylate metabolism; Riboflavin metabolism; Folate biosynthesis; Nitrogen metabolism; Sulfur metabolism
